Biosynthesis of unsaturated fatty acids - Thalassolituus oleivorans R6-15
KEGG pathway tor01040
Organism: Thalassolituus oleivorans R6-15 (Prokaryotes > Bacteria > other Gammaproteobacteria > Thalassolituus)
The steps and any description are KEGG's general ones. This genome's genes are matched to them by orthology.
Class: Metabolism > Lipid metabolism

Reactions
- Palmitoyl-CoA => Hexadecanoic acid. Palmitoyl-CoA + H2O <=> CoA + Hexadecanoic acid (R01274, EC 3.1.2.2, 3.1.2.20, 3.1.2.-). Catalysed by acyl-CoA thioesterase I: R615_01125; acyl-CoA thioesterase II: R615_11190; acyl-CoA thioesterase: R615_00705.
- Stearoyl-CoA => Oleoyl-CoA. Stearoyl-CoA + 2 Ferrocytochrome b5 + Oxygen + 2 H+ <=> Oleoyl-CoA + 2 Ferricytochrome b5 + 2 H2O (R02222, EC 1.14.19.1). Catalysed by stearoyl-CoA desaturase (Delta-9 desaturase): R615_07300, R615_03635.
- Links Stearoyl-CoA and Oleoyl-CoA. Stearoyl-CoA + NADPH + H+ + Oxygen <=> Oleoyl-CoA + NADP+ + 2 H2O (R12048, EC 1.14.19.-). Catalysed by NADPH-dependent stearoyl-CoA 9-desaturase: R615_05580; stearoyl-CoA 9-desaturase NADPH oxidoreductase: R615_05575.
- Palmitoyl-CoA => Palmitoleoyl-CoA. Palmitoyl-CoA + 2 Ferrocytochrome b5 + Oxygen + 2 H+ <=> Palmitoleoyl-CoA + 2 Ferricytochrome b5 + 2 H2O (R12173, EC 1.14.19.1). Catalysed by stearoyl-CoA desaturase (Delta-9 desaturase): R615_07300, R615_03635.
